Pathway: Carotenoid biosynthesis - Paenibacillus mucilaginosus 3016
KEGG pathway pmq00906
Organism: Paenibacillus mucilaginosus 3016 (Prokaryotes > Bacteria > Bacilli > Paenibacillus)
Genes are placed on KEGG's reference pathway by orthology. The organism may not use every step.
Class: Metabolism > Metabolism of terpenoids and polyketides

## Lycopene biosynthesis, geranylgeranyl-PP => lycopene (module M00097, partly present)
Step 1: Geranylgeranyl diphosphate => Prephytoene diphosphate. Reaction R02065. No gene is listed for this step.
Step 2: Prephytoene diphosphate => 15-cis-Phytoene. Reaction R04218. No gene is listed for this step.
Step 3: 15-cis-Phytoene => 15,9'-dicis-Phytofluene. 15-cis-Phytoene + Plastoquinone <=> 15,9'-dicis-Phytofluene + Plastoquinol (R09653, EC 1.3.5.5). Catalysed by 15-cis-phytoene desaturase: PM3016_6970.
Step 4: 15,9'-dicis-Phytofluene => 9,15,9'-tricis-zeta-Carotene. 15,9'-dicis-Phytofluene + Plastoquinone <=> 9,15,9'-tricis-zeta-Carotene + Plastoquinol (R09654, EC 1.3.5.5). Catalysed by 15-cis-phytoene desaturase: PM3016_6970.
Step 5: 9,15,9'-tricis-zeta-Carotene => 9,9'-dicis-zeta-Carotene. Reaction R09655. No gene is listed for this step.
Step 6: 9,9'-dicis-zeta-Carotene => 7,9,9'-tricis-Neurosporene. Reaction R09656. No gene is listed for this step.
Step 7: 7,9,9'-tricis-Neurosporene => 7,9,7',9'-tetracis-Lycopene. Reaction R09658. No gene is listed for this step.
Step 8: 7,9,7',9'-tetracis-Lycopene => Lycopene. Reaction R07512. No gene is listed for this step.
Step 9: From the product of step 2: 15-cis-Phytoene => all-trans-Phytofluene. 15-cis-Phytoene + Acceptor <=> all-trans-Phytofluene + Reduced acceptor (R09692, EC 1.3.99.28, 1.3.99.29, 1.3.99.31). Catalysed by phytoene desaturase: PM3016_3177.
Step 10: all-trans-Phytofluene => all-trans-zeta-Carotene. all-trans-Phytofluene + Acceptor <=> all-trans-zeta-Carotene + Reduced acceptor (R04787, EC 1.3.5.5, 1.3.99.28, 1.3.99.29, 1.3.99.31). Catalysed by 15-cis-phytoene desaturase: PM3016_6970; phytoene desaturase: PM3016_3177.
Step 11: all-trans-zeta-Carotene => all-trans-Neurosporene. all-trans-zeta-Carotene + Reduced acceptor + Oxygen <=> all-trans-Neurosporene + 2 H2O + Acceptor (R04798, EC 1.3.99.26, 1.3.99.28, 1.3.99.31). Catalysed by phytoene desaturase: PM3016_3177.
Step 12: all-trans-Neurosporene => Lycopene. all-trans-Neurosporene + Reduced acceptor + Oxygen <=> Lycopene + Acceptor + 2 H2O (R04800, EC 1.3.99.26, 1.3.99.31). Catalysed by phytoene desaturase: PM3016_3177.

## Staphyloxanthin biosynthesis, bacteria, farnesyl-PP => staphyloxanthin (module M01038, partly present)
Step 1: trans,trans-Farnesyl diphosphate => Presqualene diphosphate. 2 trans,trans-Farnesyl diphosphate <=> Diphosphate + Presqualene diphosphate (R00702, EC 2.5.1.96). Catalysed by 4,4'-diapophytoene synthase: PM3016_3175.
Step 2: Presqualene diphosphate => 4,4'-Diapophytoene. Presqualene diphosphate <=> 4,4'-Diapophytoene + Diphosphate (R09793, EC 2.5.1.96). Catalysed by 4,4'-diapophytoene synthase: PM3016_3175.
Step 3: 4,4'-Diapophytoene => 4,4'-Diaponeurosporene. 4,4'-Diapophytoene + 3 FAD <=> 4,4'-Diaponeurosporene + 3 FADH2 (R07653, EC 1.3.8.2). Catalysed by 4,4'-diapophytoene desaturase: PM3016_3176.
Step 4: 4,4'-Diaponeurosporene => 4,4'-Diaponeurosporen-4-al. 4,4'-Diaponeurosporene + 2 Reduced acceptor + 2 Oxygen <=> 4,4'-Diaponeurosporen-4-al + 2 Acceptor + 3 H2O (R09727, EC 1.14.99.44). Catalysed by diapolycopene oxygenase: PM3016_3171.
Step 5: 4,4'-Diaponeurosporen-4-al => 4,4'-Diaponeurosporenic acid. 4,4'-Diaponeurosporen-4-al + Reduced acceptor + Oxygen <=> 4,4'-Diaponeurosporenic acid + Acceptor + H2O (R09728, EC 1.2.99.-). Catalysed by diapolycopene oxygenase: PM3016_3171.
Step 6: 4,4'-Diaponeurosporenic acid => Glucosyl-4,4'-diaponeurosporenoate. Reaction R07655. No gene is listed for this step.
Step 7: Glucosyl-4,4'-diaponeurosporenoate => Staphyloxanthin. Reaction R07656. No gene is listed for this step.

## Further reactions
* 15-cis-Phytoene => all-trans-Phytofluene. all-trans-Phytoene + Acceptor <=> all-trans-Phytofluene + Reduced acceptor (R04786, EC 1.3.5.5). Catalysed by 15-cis-phytoene desaturase: PM3016_6970.
* 4,4'-Diaponeurosporene => 4,4'-Diaponeurosporenic acid. 4,4'-Diaponeurosporene + 3 Reduced acceptor + 3 Oxygen <=> 4,4'-Diaponeurosporenic acid + 3 Acceptor + 4 H2O (R07654). Catalysed by diapolycopene oxygenase: PM3016_3171.
* 4,4'-Diaponeurosporene => 4,4'-Diapolycopene. 4,4'-Diaponeurosporene + FAD <=> 4,4'-Diapolycopene + FADH2 (R09746, EC 1.3.8.2). Catalysed by 4,4'-diapophytoene desaturase: PM3016_3176.
* 4,4'-Diapolycopene => 4,4'-Diapolycopenedial. 4,4'-Diapolycopene + 4 Reduced acceptor + 4 Oxygen <=> 4,4'-Diapolycopenedial + 4 Acceptor + 6 H2O (R09671, EC 1.14.99.44). Catalysed by diapolycopene oxygenase: PM3016_3171.
